Folate biosynthesis in Latilactobacillus curvatus
Subsystem of Latilactobacillus_curvatus_ELA204092_testmultiplegenomes (TheMEMOLab/SalmonMicrobialGenomeAtlas_SMGA), a genome-scale metabolic model of Latilactobacillus curvatus. It holds 3 reactions and 4 genes.
The model file names no subsystems; reactions are grouped by the subsystem or pathway that their identifiers have in BiGG, VMH, KEGG or MetaCyc, so a group may be only a fragment of its pathway.

reaction | equation | compartment | EC | gene rule | PMID
R_rxn01603: 7 8 dihydropteroate L glutamate ligase ADP forming | ATP + L-Glutamate + Dihydropteroate -> ADP + Phosphate + H+ + 7,8-Dihydrofolate | cytosol | 6.3.2.12, 6.3.2.17 | Latilactobacillus_curvatus_ELA204092__testmultiplegenomes.RAST.CDS.1475 and Latilactobacillus_curvatus_ELA204092__testmultiplegenomes.RAST.CDS.1475 | -
R_rxn03421: 2 5 Diaminopyrimidine nucleoside triphosphate mutase | 2,5-Diaminopyrimidine nucleoside triphosphate <-> 2,5-Diamino-6-(5-triphosphoryl-3,4-trihydroxy-2-oxopentyl)- amino-4-oxopyrimidine | cytosol | 3.5.4.16 | Latilactobacillus_curvatus_ELA204092__testmultiplegenomes.RAST.CDS.640 or Latilactobacillus_curvatus_ELA204092__testmultiplegenomes.RAST.CDS.639 | -
R_rxn03174: 2 Amino 4 hydroxy 6 erythro 1 2 3 trihydroxypropyl dihydropteridine triphosphate hydrolase | 2,5-Diamino-6-(5-triphosphoryl-3,4-trihydroxy-2-oxopentyl)- amino-4-oxopyrimidine -> H2O + 2-Amino-4-hydroxy-6-(erythro-1,2,3-trihydroxypropyl)dihydropteridine triphosphate | cytosol | 3.5.4.16 | Latilactobacillus_curvatus_ELA204092__testmultiplegenomes.RAST.CDS.1438 | -